Nitrogen cycle - Marinobacter sp. RI1
KEGG pathway mrx01310
Organism: Marinobacter sp. RI1 (Prokaryotes > Bacteria > other Gammaproteobacteria > Marinobacter)
The steps and any description are KEGG's general ones. This genome's genes are matched to them by orthology.
Only part of this genome's gene assignments is listed here.
Class: Pathway map

Denitrification, nitrate => nitrogen (module M00529, complete in this genome)
Step 1: Nitrate => Nitrite. Nitrite + Acceptor + H2O <=> Nitrate + Reduced acceptor (R00798, EC 1.7.99.-). Catalysed by nitrate reductase / nitrite oxidoreductase, beta subunit: narH (MspRI1_12610); assimilatory nitrate reductase catalytic subunit: MspRI1_03280; nitrate reductase gamma subunit: narI (MspRI1_12630).
Step 2: Nitrite => Nitric oxide. Nitric oxide + H2O + Ferricytochrome c <=> Nitrite + Ferrocytochrome c + H+ (R00783, EC 1.7.2.1). Catalysed by nitrite reductase (NO-forming) / hydroxylamine reductase: nirS (MspRI1_12250). Alternatively: Nitric oxide + H2O + Oxidized azurin <=> Nitrite + Reduced azurin + H+ (R00785, EC 1.7.2.1). Catalysed by nitrite reductase (NO-forming) / hydroxylamine reductase: nirS.
Step 3: Nitric oxide => Nitrous oxide. 2 Nitric oxide + 2 Ferrocytochrome c + 2 H+ <=> Nitrous oxide + 2 Ferricytochrome c + H2O (R00294, EC 1.7.2.5). Catalysed by nitric oxide reductase subunit C: norC (MspRI1_12360); nitric oxide reductase subunit B: norB (MspRI1_12350).
Step 4: Nitrous oxide => Nitrogen. Nitrogen + 2 Ferricytochrome c + H2O <=> Nitrous oxide + 2 Ferrocytochrome c + 2 H+ (R02804, EC 1.7.2.4). Catalysed by nitrous-oxide reductase: nosZ (MspRI1_12680).

Dissimilatory nitrate reduction, nitrate => ammonia (module M00530, complete in this genome)
Step 1: Nitrate => Nitrite. Reaction R00798 (narH, MspRI1_03280, narI), as in step 1 of module M00529. Alternatively: Nitrate + Hydroquinone <=> Nitrite + Quinone + H2O (R09497, EC 1.7.5.1). Catalysed by nitrate reductase / nitrite oxidoreductase, beta subunit: narH; nitrate reductase gamma subunit: narI.
Step 2: Nitrite => Ammonia. Ammonia + 3 NAD+ + 2 H2O <=> Nitrite + 3 NADH + 3 H+ (R00787, EC 1.7.1.15). Catalysed by nitrite reductase (NADH) large subunit: nirB (MspRI1_03350); nitrite reductase (NADH) small subunit: nirD (MspRI1_03360).

Modules complete in this genome
- Denitrification, nitrate => nitrogen (M00529)
- Dissimilatory nitrate reduction, nitrate => ammonia (M00530)
